One subsystem of AGORA2 Cronobacter sakazakii 2151, a genome-scale metabolic model of Cronobacter sakazakii 2151, version 2.01: 19 reactions and 13 genes.

1. 8-amino-7-oxononanoate synthase, EC 2.3.1.47
   L-alanine + H+ + Pimeloyl-CoA <-> 8-Amino-7-oxononanoate + CO2 + CoA  (cytosol)
   MetaNetX MNXR733

2. adenosylmethionine-8-amino-7-oxononanoate transaminase, EC 2.6.1.62
   8-Amino-7-oxononanoate + S-Adenosyl-L-methionine <-> S-Adenosyl-4-methylthio-2-oxobutanoate + 7,8-Diaminononanoate  (cytosol)
   Genes: 1159489.3.1691.peg
   MetaNetX MNXR700

3. dethiobiotin synthase, EC 6.3.3.3
   ATP + CO2 + 7,8-Diaminononanoate -> ADP + Dethiobiotin + 3 H+ + phosphate  (cytosol)
   Genes: 1159489.3.1695.peg or 1159489.3.2461.peg
   MetaNetX MNXR1455

4. Biotin synthase, EC 2.8.1.6
   S-Adenosyl-L-methionine + Dethiobiotin + Sulfur -> Biotin + 5-Deoxyadenosine + H+ + L-methionine  (cytosol)
   Genes: 1159489.3.1692.peg
   MetaNetX MNXR81823

5. Biotin-amide amidohydrolase
   Biotin amide + H2O <-> Biotin + Ammonium  (cytosol)
   Genes: WP_004386943.1 or UOI_RS0103280

6. Biotin sulfoxide reductase, EC 1.-.-.-
   d-biotin d-sulfoxide + H+ + NADH -> Biotin + H2O + NAD+  (cytosol)
   Genes: UOI_RS0101615 or WP_004387611.1
   MetaNetX MNXR26767

7. Biotin sulfoxide reductase, EC 1.-.-.-
   d-biotin d-sulfoxide + H+ + NADPH -> Biotin + H2O + NADP+  (cytosol)
   Genes: WP_004387611.1 or UOI_RS0101615
   MetaNetX MNXR26768

8. biotin-carboxyl-carrier-protein:carbon-dioxide ligase (ADP-forming)
   Holocarboxylase (biotin covalent bound to Lys residue of apoC) + ATP + Bicarbonate -> ADP + Carboxybiotin-carboxyl-carrier protein + H+ + phosphate  (cytosol)
   Genes: (UOI_RS0103990 and UOI_RS0103745 and unknown gene and UOI_RS0103995) or WP_004387148.1

9. Biotinidase (Biotin), EC 3.5.1.12
   Biocytin + H2O -> Biotin + L-lysine  (cytosol)
   Genes: UOI_RS0103280 or WP_004386943.1
   MetaNetX MNXR96331

10. Malonyl-CoA methyltransferase BioC, EC 2.1.1.197
   S-Adenosyl-L-methionine + Malonyl-CoA -> S-Adenosyl-L-homocysteine + Malonyl-CoA methyl ester  (cytosol)

11. Malonyl-CoA condensation catalyzed by FabH
   H+ + Malonyl-[acyl-carrier protein] + Malonyl-CoA methyl ester -> 3-ketoglutaryl-ACP methyl ester + CO2 + CoA  (cytosol)

12. 3-ketoacyl-ACP-reductase (FabG)
   3-ketoglutaryl-ACP methyl ester + H+ + NADPH -> 3-hydroxyglutaryl-ACP methyl ester + NADP+  (cytosol)

13. 3-hydroxyacyl-ACP-dehydratase (FabZ)
   3-hydroxyglutaryl-ACP methyl ester -> Enoylglutaryl-ACP methyl ester + H2O  (cytosol)

14. Enoyl-ACP-reductase (FabI)
   Enoylglutaryl-ACP methyl ester + H+ + NADPH -> Glutaryl-ACP methyl ester + NADP+  (cytosol)

15. Glutaryl-ACP condensation catalyzed by FabB or FabF
   Glutaryl-ACP methyl ester + H+ + Malonyl-[acyl-carrier protein] -> 3-ketopimeloyl-ACP methyl ester + acyl carrier protein + CO2  (cytosol)

16. 3-ketoacyl-ACP-reductase (FabG)
   3-ketopimeloyl-ACP methyl ester + H+ + NADPH -> 3-hydroxypimeloyl-ACP methyl ester + NADP+  (cytosol)

17. 3-hydroxyacyl-ACP-dehydratase (FabZ)
   3-hydroxypimeloyl-ACP methyl ester -> Enoylpimeloyl-ACP methyl ester + H2O  (cytosol)

18. Enoyl-ACP-reductase (FabI)
   Enoylpimeloyl-ACP methyl ester + H+ + NADPH -> NADP+ + Pimeloyl-ACP methyl ester  (cytosol)

19. Cleavage of ester from pimeloyl-ACP methyl ester (BioH), EC 3.1.1.85
   H2O + Pimeloyl-ACP methyl ester -> H+ + methanol + Pimeloyl-ACP  (cytosol)
   Genes: 1159489.3.208_4.peg

Genes: 1159489.3.1691.peg, WP_004386943.1, UOI_RS0103280, UOI_RS0101615, WP_004387611.1, UOI_RS0103990, UOI_RS0103745, UOI_RS0103995, WP_004387148.1, 1159489.3.1692.peg, 1159489.3.1695.peg, 1159489.3.2461.peg, 1159489.3.208_4.peg

Subsystem: Biotin metabolism